A KEGG organism pathway
Organism: Desulfuromonas soudanensis (Prokaryotes > Bacteria > Thermodesulfobacteriota > Desulfuromonas) (part 1 of 2)
Genes are placed on KEGG's reference pathway by orthology. The organism may not use every step.

## Reaction sequence 1
1. Pyruvate <=> (S)-2-Acetolactate. (S)-2-Acetolactate + CO2 <=> 2 Pyruvate (R00226, EC 2.2.1.6). Catalysed by acetolactate synthase I/II/III large subunit: ilvB (DSOUD_1340), DSOUD_2497; acetolactate synthase I/III small subunit: ilvN (DSOUD_1341).
2. (S)-2-Acetolactate <=> 3-Hydroxy-3-methyl-2-oxobutanoic acid (R05071, EC 1.1.1.86). Catalysed by ketol-acid reductoisomerase: DSOUD_2220.
3. 3-Hydroxy-3-methyl-2-oxobutanoic acid <=> (R)-2,3-Dihydroxy-3-methylbutanoate. (R)-2,3-Dihydroxy-3-methylbutanoate + NADP+ <=> 3-Hydroxy-3-methyl-2-oxobutanoic acid + NADPH + H+ (R04440, EC 1.1.1.86). Catalysed by ketol-acid reductoisomerase: DSOUD_2220.
Alternative to steps 2-3: (S)-2-Acetolactate => (R)-2,3-Dihydroxy-3-methylbutanoate. (R)-2,3-Dihydroxy-3-methylbutanoate + NADP+ <=> (S)-2-Acetolactate + NADPH + H+ (R04439, EC 1.1.1.86). Catalysed by ketol-acid reductoisomerase: DSOUD_2220.
4. (R)-2,3-Dihydroxy-3-methylbutanoate <=> 3-Methyl-2-oxobutanoic acid. (R)-2,3-Dihydroxy-3-methylbutanoate <=> 3-Methyl-2-oxobutanoic acid + H2O (R04441, EC 4.2.1.9). Catalysed by dihydroxy-acid dehydratase: ilvD (DSOUD_1339).
5. 3-Methyl-2-oxobutanoic acid <=> L-Valine. L-Valine + 2-Oxoglutarate <=> 3-Methyl-2-oxobutanoic acid + L-Glutamate (R01214, EC 2.6.1.42). Catalysed by branched-chain amino acid aminotransferase: DSOUD_1057, ilvE (DSOUD_3094).
6. New starting compound: 2-Oxobutanoate <=> (S)-2-Aceto-2-hydroxybutanoate. Pyruvate + 2-Oxobutanoate <=> (S)-2-Aceto-2-hydroxybutanoate + CO2 (R08648, EC 2.2.1.6). Catalysed by acetolactate synthase I/II/III large subunit: ilvB, DSOUD_2497; acetolactate synthase I/III small subunit: ilvN.
7. (S)-2-Aceto-2-hydroxybutanoate <=> (R)-3-Hydroxy-3-methyl-2-oxopentanoate (R05069, EC 1.1.1.86). Catalysed by ketol-acid reductoisomerase: DSOUD_2220.
8. (R)-3-Hydroxy-3-methyl-2-oxopentanoate <=> (R)-2,3-Dihydroxy-3-methylpentanoate. (R)-2,3-Dihydroxy-3-methylpentanoate + NADP+ <=> (R)-3-Hydroxy-3-methyl-2-oxopentanoate + NADPH + H+ (R05068, EC 1.1.1.86). Catalysed by ketol-acid reductoisomerase: DSOUD_2220.
9. (R)-2,3-Dihydroxy-3-methylpentanoate <=> (S)-3-Methyl-2-oxopentanoic acid. (R)-2,3-Dihydroxy-3-methylpentanoate <=> (S)-3-Methyl-2-oxopentanoic acid + H2O (R05070, EC 4.2.1.9). Catalysed by dihydroxy-acid dehydratase: ilvD.
10. (S)-3-Methyl-2-oxopentanoic acid <=> L-Isoleucine. L-Isoleucine + 2-Oxoglutarate <=> (S)-3-Methyl-2-oxopentanoic acid + L-Glutamate (R02199, EC 2.6.1.42). Catalysed by branched-chain amino acid aminotransferase: DSOUD_1057, ilvE.

## Reaction sequence 2
1. L-Aspartate <=> 4-Phospho-L-aspartate. ATP + L-Aspartate <=> ADP + 4-Phospho-L-aspartate (R00480, EC 2.7.2.4). Catalysed by aspartate kinase: DSOUD_2789.
2. 4-Phospho-L-aspartate <=> L-Aspartate 4-semialdehyde. L-Aspartate 4-semialdehyde + Orthophosphate + NADP+ <=> 4-Phospho-L-aspartate + NADPH + H+ (R02291, EC 1.2.1.11). Catalysed by aspartate-semialdehyde dehydrogenase: asd (DSOUD_0788), DSOUD_1351.
3. L-Aspartate 4-semialdehyde <=> (2S,4S)-4-Hydroxy-2,3,4,5-tetrahydrodipicolinate. L-Aspartate 4-semialdehyde + Pyruvate <=> (2S,4S)-4-Hydroxy-2,3,4,5-tetrahydrodipicolinate + H2O (R10147, EC 4.3.3.7). Catalysed by 4-hydroxy-tetrahydrodipicolinate synthase: dapA (DSOUD_0916).
4. (2S,4S)-4-Hydroxy-2,3,4,5-tetrahydrodipicolinate <=> 2,3,4,5-Tetrahydrodipicolinate. 2,3,4,5-Tetrahydrodipicolinate + NAD+ + H2O <=> (2S,4S)-4-Hydroxy-2,3,4,5-tetrahydrodipicolinate + NADH + H+ (R04198, EC 1.17.1.8). Catalysed by 4-hydroxy-tetrahydrodipicolinate reductase: dapB (DSOUD_0915). Alternatively: 2,3,4,5-Tetrahydrodipicolinate + NADP+ + H2O <=> (2S,4S)-4-Hydroxy-2,3,4,5-tetrahydrodipicolinate + NADPH + H+ (R04199, EC 1.17.1.8). Catalysed by 4-hydroxy-tetrahydrodipicolinate reductase: dapB.
5. 2,3,4,5-Tetrahydrodipicolinate <=> LL-2,6-Diaminoheptanedioate. LL-2,6-Diaminoheptanedioate + 2-Oxoglutarate <=> 2,3,4,5-Tetrahydrodipicolinate + L-Glutamate + H2O (R07613, EC 2.6.1.83). Catalysed by LL-diaminopimelate aminotransferase: dapL (DSOUD_0914).
6. LL-2,6-Diaminoheptanedioate <=> meso-2,6-Diaminoheptanedioate (R02735, EC 5.1.1.7). Catalysed by diaminopimelate epimerase: dapF (DSOUD_3151).
7. meso-2,6-Diaminoheptanedioate <=> L-Lysine. meso-2,6-Diaminoheptanedioate <=> L-Lysine + CO2 (R00451, EC 4.1.1.20). Catalysed by diaminopimelate decarboxylase: lysA (DSOUD_0772).

## Reaction sequence 3
1. L-Glutamyl-tRNA(Glu) <=> (S)-4-Amino-5-oxopentanoate. L-Glutamyl-tRNA(Glu) + NADPH + H+ <=> (S)-4-Amino-5-oxopentanoate + tRNA(Glu) + NADP+ (R04109, EC 1.2.1.70). Catalysed by glutamyl-tRNA reductase: hemA (DSOUD_3160).
2. (S)-4-Amino-5-oxopentanoate <=> 5-Aminolevulinate. 5-Aminolevulinate <=> (S)-4-Amino-5-oxopentanoate (R02272, EC 5.4.3.8). Catalysed by glutamate-1-semialdehyde 2,1-aminomutase: hemL (DSOUD_0247).
3. 5-Aminolevulinate <=> Porphobilinogen. 2 5-Aminolevulinate <=> Porphobilinogen + 2 H2O (R00036, EC 4.2.1.24). Catalysed by porphobilinogen synthase: hemB (DSOUD_3163).
4. Porphobilinogen <=> Hydroxymethylbilane. 4 Porphobilinogen + H2O <=> Hydroxymethylbilane + 4 Ammonia (R00084, EC 2.5.1.61). Catalysed by hydroxymethylbilane synthase: hemC (DSOUD_3161).
5. Hydroxymethylbilane <=> Uroporphyrinogen III. Hydroxymethylbilane <=> Uroporphyrinogen III + H2O (R03165, EC 4.2.1.75). Catalysed by uroporphyrinogen III methyltransferase / synthase: hemD (DSOUD_3162).
6. Uroporphyrinogen III <=> Precorrin 2. 2 S-Adenosyl-L-methionine + Uroporphyrinogen III <=> 2 S-Adenosyl-L-homocysteine + Precorrin 2 (R03194, EC 2.1.1.107). Catalysed by uroporphyrinogen III methyltransferase / synthase: hemD.
7. Precorrin 2 <=> Sirohydrochlorin. Precorrin 2 + NAD+ <=> Sirohydrochlorin + NADH + H+ (R03947, EC 1.3.1.76). Catalysed by precorrin-2 dehydrogenase: cysG (DSOUD_3158).
8. Sirohydrochlorin <=> Siroheme. Siroheme + 2 H+ <=> Fe2+ + Sirohydrochlorin (R02864, EC 4.99.1.4). Catalysed by sirohydrochlorin ferrochelatase: DSOUD_0619.

## Reaction sequence 4
1. Phosphoenolpyruvate + D-Erythrose 4-phosphate <=> 2-Dehydro-3-deoxy-D-arabino-heptonate 7-phosphate. Phosphoenolpyruvate + D-Erythrose 4-phosphate + H2O <=> 2-Dehydro-3-deoxy-D-arabino-heptonate 7-phosphate + Orthophosphate (R01826, EC 2.5.1.54). Catalysed by 3-deoxy-7-phosphoheptulonate synthase: aroF (DSOUD_2467); 3-deoxy-7-phosphoheptulonate synthase: aroG-2 (DSOUD_0013), aroG-1 (DSOUD_0964).
2. 2-Dehydro-3-deoxy-D-arabino-heptonate 7-phosphate <=> 3-Dehydroquinate. 2-Dehydro-3-deoxy-D-arabino-heptonate 7-phosphate <=> 3-Dehydroquinate + Orthophosphate (R03083, EC 4.2.3.4). Catalysed by 3-dehydroquinate synthase: aroB (DSOUD_2144).
3. 3-Dehydroquinate <=> 3-Dehydroshikimate. 3-Dehydroquinate <=> 3-Dehydroshikimate + H2O (R03084, EC 4.2.1.10). Catalysed by 3-dehydroquinate dehydratase II: aroQ (DSOUD_2141).
4. 3-Dehydroshikimate <=> Shikimate. Shikimate + NADP+ <=> 3-Dehydroshikimate + NADPH + H+ (R02413, EC 1.1.1.25). Catalysed by shikimate dehydrogenase: aroE (DSOUD_2163).
5. Shikimate <=> Shikimate 3-phosphate. ATP + Shikimate <=> ADP + Shikimate 3-phosphate (R02412, EC 2.7.1.71). Catalysed by shikimate kinase: DSOUD_1011, aroK (DSOUD_2145).
6. Shikimate 3-phosphate <=> 5-O-(1-Carboxyvinyl)-3-phosphoshikimate. Phosphoenolpyruvate + Shikimate 3-phosphate <=> Orthophosphate + 5-O-(1-Carboxyvinyl)-3-phosphoshikimate (R03460, EC 2.5.1.19). Catalysed by 3-phosphoshikimate 1-carboxyvinyltransferase: aroA (DSOUD_1382).
7. 5-O-(1-Carboxyvinyl)-3-phosphoshikimate <=> Chorismate. 5-O-(1-Carboxyvinyl)-3-phosphoshikimate <=> Chorismate + Orthophosphate (R01714, EC 4.2.3.5). Catalysed by chorismate synthase: aroC (DSOUD_2146).

## Reaction sequence 5
1. Chorismate <=> Anthranilate. Chorismate + Ammonia <=> Anthranilate + Pyruvate + H2O (R00985, EC 4.1.3.27). Catalysed by anthranilate synthase component I: trpE (DSOUD_2821); anthranilate synthase component II: trpG (DSOUD_2820). Alternatively: Chorismate + L-Glutamine <=> Anthranilate + Pyruvate + L-Glutamate (R00986, EC 4.1.3.27). Catalysed by anthranilate synthase component I: trpE; anthranilate synthase component II: trpG.
2. Anthranilate <=> N-(5-Phospho-D-ribosyl)anthranilate. N-(5-Phospho-D-ribosyl)anthranilate + Diphosphate <=> Anthranilate + 5-Phospho-alpha-D-ribose 1-diphosphate (R01073, EC 2.4.2.18). Catalysed by anthranilate phosphoribosyltransferase: trpD (DSOUD_1171), DSOUD_2819.
3. N-(5-Phospho-D-ribosyl)anthranilate <=> 1-(2-Carboxyphenylamino)-1-deoxy-D-ribulose 5-phosphate (R03509, EC 5.3.1.24). Catalysed by phosphoribosylanthranilate isomerase: trpF (DSOUD_2816).
4. 1-(2-Carboxyphenylamino)-1-deoxy-D-ribulose 5-phosphate <=> Indoleglycerol phosphate. 1-(2-Carboxyphenylamino)-1-deoxy-D-ribulose 5-phosphate <=> Indoleglycerol phosphate + CO2 + H2O (R03508, EC 4.1.1.48). Catalysed by indole-3-glycerol phosphate synthase: trpC (DSOUD_2818).
5. Indoleglycerol phosphate <=> L-Tryptophan. L-Serine + Indoleglycerol phosphate <=> L-Tryptophan + D-Glyceraldehyde 3-phosphate + H2O (R02722, EC 4.2.1.20). Catalysed by tryptophan synthase alpha chain: trpA (DSOUD_2812); tryptophan synthase beta chain: trpB1 (DSOUD_2815); tryptophan synthase beta chain: trpB2 (DSOUD_2817).

## Reaction sequence 6
1. 3-Methyl-2-oxobutanoic acid + Acetyl-CoA <=> alpha-Isopropylmalate. alpha-Isopropylmalate + CoA <=> Acetyl-CoA + 3-Methyl-2-oxobutanoic acid + H2O (R01213, EC 2.3.3.13). Catalysed by 2-isopropylmalate synthase: leuA (DSOUD_1345), cimA (DSOUD_2788).
2. alpha-Isopropylmalate <=> (2R,3S)-3-Isopropylmalate. alpha-Isopropylmalate <=> 2-Isopropylmaleate + H2O (R03968, EC 4.2.1.33). Catalysed by 3-isopropylmalate/(R)-2-methylmalate dehydratase large subunit: leuC (DSOUD_1346); 3-isopropylmalate/(R)-2-methylmalate dehydratase small subunit: leuD (DSOUD_1347). Then: (2R,3S)-3-Isopropylmalate <=> 2-Isopropylmaleate + H2O (R04001, EC 4.2.1.33). Catalysed by 3-isopropylmalate/(R)-2-methylmalate dehydratase large subunit: leuC; 3-isopropylmalate/(R)-2-methylmalate dehydratase small subunit: leuD.
3. (2R,3S)-3-Isopropylmalate => 4-Methyl-2-oxopentanoate. (2R,3S)-3-Isopropylmalate + NAD+ <=> (2S)-2-Isopropyl-3-oxosuccinate + NADH + H+ (R04426, EC 1.1.1.85). Catalysed by 3-isopropylmalate dehydrogenase: leuB (DSOUD_1350). Then: 4-Methyl-2-oxopentanoate + CO2 <=> (2S)-2-Isopropyl-3-oxosuccinate (R01652). Non-enzymatic.

## Reaction sequence 7
1. D-Glucose 1-phosphate <=> dTDP-glucose. dTTP + D-Glucose 1-phosphate <=> Diphosphate + dTDP-glucose (R02328, EC 2.7.7.24). Catalysed by glucose-1-phosphate thymidylyltransferase: rmlA (DSOUD_1688), DSOUD_3541.
2. dTDP-glucose <=> dTDP-4-oxo-6-deoxy-D-glucose. dTDP-glucose <=> dTDP-4-oxo-6-deoxy-D-glucose + H2O (R06513, EC 4.2.1.46). Catalysed by dTDP-glucose 4,6-dehydratase: rmlB (DSOUD_1686).
3. dTDP-4-oxo-6-deoxy-D-glucose <=> dTDP-4-dehydro-beta-L-rhamnose (R06514, EC 5.1.3.13). Catalysed by dTDP-4-dehydrorhamnose 3,5-epimerase: DSOUD_1689.
4. dTDP-4-dehydro-beta-L-rhamnose <=> dTDP-L-rhamnose. dTDP-L-rhamnose + NADP+ <=> dTDP-4-dehydro-beta-L-rhamnose + NADPH + H+ (R02777, EC 1.1.1.133). Catalysed by dTDP-4-dehydrorhamnose reductase: rmlD (DSOUD_1687).

## Reaction sequence 8
1. L-Serine <=> O-Acetyl-L-serine. L-Serine + Acetyl-CoA <=> O-Acetyl-L-serine + CoA (R00586, EC 2.3.1.30). Catalysed by serine O-acetyltransferase: cysE (DSOUD_2211).
2. O-Acetyl-L-serine + Hydrogen sulfide <=> L-Cysteine. O-Acetyl-L-serine + Hydrogen sulfide <=> L-Cysteine + Acetate (R00897, EC 2.5.1.47). Catalysed by cysteine synthase: cysK-1 (DSOUD_0765), cysK-2 (DSOUD_3213).

## Reaction sequence 9 (genes listed for only part of it)
1. 5-Phospho-alpha-D-ribose 1-diphosphate <=> 1-(5-Phospho-D-ribosyl)-ATP. 1-(5-Phospho-D-ribosyl)-ATP + Diphosphate <=> ATP + 5-Phospho-alpha-D-ribose 1-diphosphate (R01071, EC 2.4.2.17). Catalysed by ATP phosphoribosyltransferase: hisGS (DSOUD_3196); ATP phosphoribosyltransferase regulatory subunit: hisZ (DSOUD_3399).
2. 1-(5-Phospho-D-ribosyl)-ATP <=> Phosphoribosyl-AMP. 1-(5-Phospho-D-ribosyl)-ATP + H2O <=> Phosphoribosyl-AMP + Diphosphate (R04035, EC 3.6.1.31). Catalysed by phosphoribosyl-AMP cyclohydrolase / phosphoribosyl-ATP pyrophosphohydrolase: DSOUD_3190.
3. Phosphoribosyl-AMP <=> 5-(5-Phospho-D-ribosylaminoformimino)-1-(5-phosphoribosyl)-imidazole-4-carboxamide. Phosphoribosyl-AMP + H2O <=> 5-(5-Phospho-D-ribosylaminoformimino)-1-(5-phosphoribosyl)-imidazole-4-carboxamide (R04037, EC 3.5.4.19). Catalysed by phosphoribosyl-AMP cyclohydrolase / phosphoribosyl-ATP pyrophosphohydrolase: DSOUD_3190.
4. 5-(5-Phospho-D-ribosylaminoformimino)-1-(5-phosphoribosyl)-imidazole-4-carboxamide <=> N-(5'-Phospho-D-1'-ribulosylformimino)-5-amino-1-(5''-phospho-D-ribosyl)-4-imidazolecarboxamide (R04640, EC 5.3.1.16). Catalysed by phosphoribosylformimino-5-aminoimidazole carboxamide ribotide isomerase: hisA (DSOUD_3192).
5. N-(5'-Phospho-D-1'-ribulosylformimino)-5-amino-1-(5''-phospho-D-ribosyl)-4-imidazolecarboxamide <=> D-erythro-1-(Imidazol-4-yl)glycerol 3-phosphate. N-(5'-Phospho-D-1'-ribulosylformimino)-5-amino-1-(5''-phospho-D-ribosyl)-4-imidazolecarboxamide + L-Glutamine <=> D-erythro-1-(Imidazol-4-yl)glycerol 3-phosphate + 1-(5'-Phosphoribosyl)-5-amino-4-imidazolecarboxamide + L-Glutamate (R04558, EC 4.3.2.10). Catalysed by imidazole glycerol-phosphate synthase subunit HisF: hisF (DSOUD_3191); imidazole glycerol-phosphate synthase subunit HisH: hisH (DSOUD_3193).
6. D-erythro-1-(Imidazol-4-yl)glycerol 3-phosphate <=> 3-(Imidazol-4-yl)-2-oxopropyl phosphate. D-erythro-1-(Imidazol-4-yl)glycerol 3-phosphate <=> 3-(Imidazol-4-yl)-2-oxopropyl phosphate + H2O (R03457, EC 4.2.1.19). Catalysed by imidazoleglycerol-phosphate dehydratase: hisB (DSOUD_3194).
7. 3-(Imidazol-4-yl)-2-oxopropyl phosphate <=> L-Histidinol phosphate. L-Histidinol phosphate + 2-Oxoglutarate <=> 3-(Imidazol-4-yl)-2-oxopropyl phosphate + L-Glutamate (R03243, EC 2.6.1.9). Catalysed by histidinol-phosphate aminotransferase: hisC (DSOUD_0280).
8. L-Histidinol phosphate <=> L-Histidinol. Reaction R03013. No gene is listed for this step.
9. L-Histidinol <=> L-Histidinal. L-Histidinol + NAD+ <=> L-Histidinal + NADH + H+ (R03012, EC 1.1.1.23). Catalysed by histidinol dehydrogenase: hisD (DSOUD_3195).
10. L-Histidinal <=> L-Histidine. L-Histidinal + H2O + NAD+ <=> L-Histidine + NADH + H+ (R01163, EC 1.1.1.23). Catalysed by histidinol dehydrogenase: hisD.

## Reaction sequence 10 (genes listed for only part of it)
1. L-Glutamate <=> L-Glutamyl-tRNA(Glu). tRNA(Glu) + L-Glutamate + ATP <=> L-Glutamyl-tRNA(Glu) + Diphosphate + AMP (R05578, EC 6.1.1.17). Catalysed by glutamyl-tRNA synthetase: gltX (DSOUD_1804).
2. L-Glutamyl-tRNA(Glu) <=> (S)-4-Amino-5-oxopentanoate. Reaction R04109 (hemA), as in step 1 of reaction sequence 3.
3. (S)-4-Amino-5-oxopentanoate <=> 5-Aminolevulinate. Reaction R02272 (hemL), as in step 2 of reaction sequence 3.
4. 5-Aminolevulinate <=> Porphobilinogen. Reaction R00036 (hemB), as in step 3 of reaction sequence 3.
5. Porphobilinogen <=> Hydroxymethylbilane. Reaction R00084 (hemC), as in step 4 of reaction sequence 3.
6. Hydroxymethylbilane <=> Uroporphyrinogen III. Reaction R03165 (hemD), as in step 5 of reaction sequence 3.
7. Uroporphyrinogen III <=> Coproporphyrinogen III. Uroporphyrinogen III <=> Coproporphyrinogen III + 4 CO2 (R03197, EC 4.1.1.37). Catalysed by uroporphyrinogen decarboxylase: hemE (DSOUD_2663).
8. Coproporphyrinogen III <=> Protoporphyrinogen IX. Reaction R03220 or R06895. No gene is listed for this step.
9. Protoporphyrinogen IX <=> Protoporphyrin. Protoporphyrinogen IX + 3 Oxygen <=> Protoporphyrin + 3 Hydrogen peroxide (R03222, EC 1.3.3.4). Catalysed by protoporphyrinogen/coproporphyrinogen III oxidase: hemY (DSOUD_2657).
10. Protoporphyrin <=> Heme. Protoporphyrin + Fe2+ <=> Heme + 2 H+ (R00310, EC 4.98.1.1). Catalysed by protoporphyrin/coproporphyrin ferrochelatase: hemH (DSOUD_2662).

## Reaction sequence 11 (genes listed for only part of it)
1. GTP <=> 2,5-Diamino-6-(5-phospho-D-ribosylamino)pyrimidin-4(3H)-one. GTP + 4 H2O <=> Formate + 2,5-Diamino-6-(5-phospho-D-ribosylamino)pyrimidin-4(3H)-one + 2 Orthophosphate (R00425, EC 3.5.4.25). Catalysed by 3,4-dihydroxy 2-butanone 4-phosphate synthase / GTP cyclohydrolase II: ribA (DSOUD_2023).
2. 2,5-Diamino-6-(5-phospho-D-ribosylamino)pyrimidin-4(3H)-one <=> 5-Amino-6-(5'-phosphoribosylamino)uracil. 2,5-Diamino-6-(5-phospho-D-ribosylamino)pyrimidin-4(3H)-one + H2O <=> 5-Amino-6-(5'-phosphoribosylamino)uracil + Ammonia (R03459, EC 3.5.4.26). Catalysed by diaminohydroxyphosphoribosylaminopyrimidine deaminase / 5-amino-6-(5-phosphoribosylamino)uracil reductase: ribD (DSOUD_2025).
3. 5-Amino-6-(5'-phosphoribosylamino)uracil <=> 5-Amino-6-(5'-phospho-D-ribitylamino)uracil. 5-Amino-6-(5'-phospho-D-ribitylamino)uracil + NADP+ <=> 5-Amino-6-(5'-phosphoribosylamino)uracil + NADPH + H+ (R03458, EC 1.1.1.193). Catalysed by diaminohydroxyphosphoribosylaminopyrimidine deaminase / 5-amino-6-(5-phosphoribosylamino)uracil reductase: ribD.
4. 5-Amino-6-(5'-phospho-D-ribitylamino)uracil <=> 5-Amino-6-(1-D-ribitylamino)uracil. Reaction R07280. No gene is listed for this step.
5. New starting compound: D-Ribulose 5-phosphate <=> L-3,4-Dihydroxybutan-2-one 4-phosphate. D-Ribulose 5-phosphate <=> L-3,4-Dihydroxybutan-2-one 4-phosphate + Formate (R07281, EC 4.1.99.12). Catalysed by 3,4-dihydroxy 2-butanone 4-phosphate synthase / GTP cyclohydrolase II: ribA.
6. 5-Amino-6-(1-D-ribitylamino)uracil + L-3,4-Dihydroxybutan-2-one 4-phosphate <=> 6,7-Dimethyl-8-(D-ribityl)lumazine. 5-Amino-6-(1-D-ribitylamino)uracil + L-3,4-Dihydroxybutan-2-one 4-phosphate <=> 6,7-Dimethyl-8-(D-ribityl)lumazine + 2 H2O + Orthophosphate (R04457, EC 2.5.1.78). Catalysed by 6,7-dimethyl-8-ribityllumazine synthase: ribH (DSOUD_2022).
7. 6,7-Dimethyl-8-(D-ribityl)lumazine <=> Riboflavin. 2 6,7-Dimethyl-8-(D-ribityl)lumazine <=> Riboflavin + 5-Amino-6-(1-D-ribitylamino)uracil (R00066, EC 2.5.1.9). Catalysed by riboflavin synthase: ribE (DSOUD_2024).
8. Riboflavin <=> FMN. ATP + Riboflavin <=> ADP + FMN (R00549, EC 2.7.1.26). Catalysed by riboflavin kinase / FMN adenylyltransferase: ribF (DSOUD_2164).
9. FMN <=> FAD. ATP + FMN <=> Diphosphate + FAD (R00161, EC 2.7.7.2). Catalysed by riboflavin kinase / FMN adenylyltransferase: ribF.

## Reaction sequence 12 (genes listed for only part of it)
1. D-Glyceraldehyde 3-phosphate + Pyruvate <=> 1-Deoxy-D-xylulose 5-phosphate. Pyruvate + D-Glyceraldehyde 3-phosphate <=> 1-Deoxy-D-xylulose 5-phosphate + CO2 (R05636, EC 2.2.1.7). Catalysed by 1-deoxy-D-xylulose-5-phosphate synthase: dxs (DSOUD_2394).
2. 1-Deoxy-D-xylulose 5-phosphate <=> 2-C-Methyl-D-erythritol 4-phosphate. 2-C-Methyl-D-erythritol 4-phosphate + NADP+ <=> 1-Deoxy-D-xylulose 5-phosphate + NADPH + H+ (R05688, EC 1.1.1.267). Catalysed by 1-deoxy-D-xylulose-5-phosphate reductoisomerase: dxr (DSOUD_1335).
3. 2-C-Methyl-D-erythritol 4-phosphate <=> 4-(Cytidine 5'-diphospho)-2-C-methyl-D-erythritol. 2-C-Methyl-D-erythritol 4-phosphate + CTP <=> 4-(Cytidine 5'-diphospho)-2-C-methyl-D-erythritol + Diphosphate (R05633, EC 2.7.7.60). Catalysed by 2-C-methyl-D-erythritol 4-phosphate cytidylyltransferase: ispD (DSOUD_0189).
4. 4-(Cytidine 5'-diphospho)-2-C-methyl-D-erythritol <=> 2-Phospho-4-(cytidine 5'-diphospho)-2-C-methyl-D-erythritol. 4-(Cytidine 5'-diphospho)-2-C-methyl-D-erythritol + ATP <=> 2-Phospho-4-(cytidine 5'-diphospho)-2-C-methyl-D-erythritol + ADP (R05634, EC 2.7.1.148). Catalysed by 4-diphosphocytidyl-2-C-methyl-D-erythritol kinase: ispE (DSOUD_2680).
5. 2-Phospho-4-(cytidine 5'-diphospho)-2-C-methyl-D-erythritol <=> 2-C-Methyl-D-erythritol 2,4-cyclodiphosphate. 2-Phospho-4-(cytidine 5'-diphospho)-2-C-methyl-D-erythritol <=> 2-C-Methyl-D-erythritol 2,4-cyclodiphosphate + CMP (R05637, EC 4.6.1.12). Catalysed by 2-C-methyl-D-erythritol 2,4-cyclodiphosphate synthase: ispF (DSOUD_0190).
6. 2-C-Methyl-D-erythritol 2,4-cyclodiphosphate <=> 1-Hydroxy-2-methyl-2-butenyl 4-diphosphate. 2-C-Methyl-D-erythritol 2,4-cyclodiphosphate + 2 Reduced ferredoxin <=> 1-Hydroxy-2-methyl-2-butenyl 4-diphosphate + H2O + 2 Oxidized ferredoxin (R08689, EC 1.17.7.1). Catalysed by (E)-4-hydroxy-3-methylbut-2-enyl-diphosphate synthase: ispG (DSOUD_2874). Alternatively: 1-Hydroxy-2-methyl-2-butenyl 4-diphosphate + H2O + Oxidized flavodoxin <=> 2-C-Methyl-D-erythritol 2,4-cyclodiphosphate + Reduced flavodoxin (R10859, EC 1.17.7.3). Catalysed by (E)-4-hydroxy-3-methylbut-2-enyl-diphosphate synthase: ispG.
7. 1-Hydroxy-2-methyl-2-butenyl 4-diphosphate <=> Isopentenyl diphosphate. 1-Hydroxy-2-methyl-2-butenyl 4-diphosphate + 2 Reduced ferredoxin + 2 H+ <=> Isopentenyl diphosphate + 2 Oxidized ferredoxin + H2O (R05884, EC 1.17.7.4). Catalysed by 4-hydroxy-3-methylbut-2-en-1-yl diphosphate reductase: ispH (DSOUD_1384).
8. Isopentenyl diphosphate <=> Dimethylallyl diphosphate. Reaction R01123. No gene is listed for this step.

## Reaction sequence 13
1. L-Valine <=> 3-Methyl-2-oxobutanoic acid. Reaction R01214 (DSOUD_1057, ilvE), as in step 5 of reaction sequence 1.
2. 3-Methyl-2-oxobutanoic acid <=> 2-Dehydropantoate. 5,10-Methylenetetrahydrofolate + 3-Methyl-2-oxobutanoic acid + H2O <=> Tetrahydrofolate + 2-Dehydropantoate (R01226, EC 2.1.2.11). Catalysed by 3-methyl-2-oxobutanoate hydroxymethyltransferase: panB (DSOUD_1589).
3. 2-Dehydropantoate <=> (R)-Pantoate. (R)-Pantoate + NADP+ <=> 2-Dehydropantoate + NADPH + H+ (R02472, EC 1.1.1.169). Catalysed by 2-dehydropantoate 2-reductase: panE (DSOUD_0187).
4. New starting compound: L-Aspartate <=> beta-Alanine. L-Aspartate <=> beta-Alanine + CO2 (R00489, EC 4.1.1.15). Catalysed by glutamate decarboxylase: DSOUD_1591.
5. (R)-Pantoate + beta-Alanine <=> Pantothenate. ATP + (R)-Pantoate + beta-Alanine <=> AMP + Diphosphate + Pantothenate (R02473, EC 6.3.2.1). Catalysed by pantoate--beta-alanine ligase: panC (DSOUD_1590).

## Reaction sequence 14 (genes listed for only part of it)
1. L-Aspartate <=> 4-Phospho-L-aspartate. Reaction R00480 (DSOUD_2789), as in step 1 of reaction sequence 2.
2. 4-Phospho-L-aspartate <=> L-Aspartate 4-semialdehyde. Reaction R02291 (asd, DSOUD_1351), as in step 2 of reaction sequence 2.
3. L-Aspartate 4-semialdehyde <=> L-Homoserine. L-Homoserine + NAD+ <=> L-Aspartate 4-semialdehyde + NADH + H+ (R01773, EC 1.1.1.3). Catalysed by homoserine dehydrogenase: hom (DSOUD_2019). Alternatively: L-Homoserine + NADP+ <=> L-Aspartate 4-semialdehyde + NADPH + H+ (R01775, EC 1.1.1.3). Catalysed by homoserine dehydrogenase: hom.
4. L-Homoserine <=> O-Phospho-L-homoserine. Reaction R01771. No gene is listed for this step.
5. O-Phospho-L-homoserine <=> L-Threonine. O-Phospho-L-homoserine + H2O <=> L-Threonine + Orthophosphate (R01466, EC 4.2.3.1). Catalysed by threonine synthase: thrC (DSOUD_2062).

## Reaction sequence 15 (genes listed for only part of it)
1. Ammonia <=> L-Glutamine. ATP + L-Glutamate + Ammonia <=> ADP + Orthophosphate + L-Glutamine (R00253, EC 6.3.1.2). Catalysed by glutamine synthetase: glnA (DSOUD_2063).
2. L-Glutamine <=> Carbamoyl phosphate. 2 ATP + L-Glutamine + HCO3- + H2O <=> 2 ADP + Orthophosphate + L-Glutamate + Carbamoyl phosphate (R00575, EC 6.3.5.5). Catalysed by carbamoyl-phosphate synthase large subunit: carB (DSOUD_1882); carbamoyl-phosphate synthase small subunit: carA (DSOUD_1881).
3. Carbamoyl phosphate <=> L-Citrulline. Carbamoyl phosphate + L-Ornithine <=> Orthophosphate + L-Citrulline (R01398, EC 2.1.3.3). Catalysed by ornithine carbamoyltransferase: argF (DSOUD_0923).
4. L-Citrulline <=> N-(L-Arginino)succinate. ATP + L-Citrulline + L-Aspartate <=> AMP + Diphosphate + N-(L-Arginino)succinate (R01954, EC 6.3.4.5). Catalysed by argininosuccinate synthase: argG (DSOUD_0921).
5. N-(L-Arginino)succinate <=> L-Arginine. N-(L-Arginino)succinate <=> Fumarate + L-Arginine (R01086, EC 4.3.2.1). Catalysed by argininosuccinate lyase: argH (DSOUD_0918).
6. L-Arginine <=> CO2 + Ammonia. Reaction R13308. No gene is listed for this step.

## Reaction sequence 16 (genes listed for only part of it)
1. Acetyl-CoA + Oxaloacetate <=> Citrate. Citrate + CoA <=> Acetyl-CoA + H2O + Oxaloacetate (R00351, EC 2.3.3.1). Catalysed by citrate synthase: gltA (DSOUD_1023).
2. Citrate <=> cis-Aconitate. Citrate <=> cis-Aconitate + H2O (R01325, EC 4.2.1.3). Catalysed by aconitate hydratase 2 / 2-methylisocitrate dehydratase: acnB (DSOUD_1494); aconitate hydratase A / 2-methylisocitrate dehydratase: DSOUD_0751, acnA (DSOUD_2757).
3. cis-Aconitate <=> Isocitrate. Isocitrate <=> cis-Aconitate + H2O (R01900, EC 4.2.1.3). Catalysed by aconitate hydratase 2 / 2-methylisocitrate dehydratase: acnB; aconitate hydratase A / 2-methylisocitrate dehydratase: DSOUD_0751, acnA.
4. Isocitrate <=> Glyoxylate. Reaction R00479. No gene is listed for this step.
5. Acetyl-CoA + Glyoxylate => (S)-Malate. Reaction R00472 or R00473 then R10612. No gene is listed for this step.
6. (S)-Malate <=> Oxaloacetate. (S)-Malate + NAD+ <=> Oxaloacetate + NADH + H+ (R00342, EC 1.1.1.37). Catalysed by malate dehydrogenase: mdh (DSOUD_1472).

## Reaction sequence 17
1. Chorismate <=> Prephenate (R01715, EC 5.4.99.5). Catalysed by chorismate mutase: DSOUD_1785; chorismate mutase / prephenate dehydratase: pheA (DSOUD_1380).
2. Prephenate <=> Phenylpyruvate. Prephenate <=> Phenylpyruvate + H2O + CO2 (R01373, EC 4.2.1.51). Catalysed by chorismate mutase / prephenate dehydratase: pheA.
3. Phenylpyruvate <=> L-Phenylalanine. L-Phenylalanine + 2-Oxoglutarate <=> Phenylpyruvate + L-Glutamate (R00694, EC 2.6.1.1, 2.6.1.9). Catalysed by histidinol-phosphate aminotransferase: hisC; aspartate aminotransferase: DSOUD_1379.

## Reaction sequence 18
1. Dimethylallyl diphosphate + Isopentenyl diphosphate <=> Geranyl diphosphate. Dimethylallyl diphosphate + Isopentenyl diphosphate <=> Diphosphate + Geranyl diphosphate (R01658, EC 2.5.1.1). Catalysed by geranylgeranyl diphosphate synthase, type II: DSOUD_2395.
2. Geranyl diphosphate + Isopentenyl diphosphate <=> trans,trans-Farnesyl diphosphate. Geranyl diphosphate + Isopentenyl diphosphate <=> Diphosphate + trans,trans-Farnesyl diphosphate (R02003, EC 2.5.1.10). Catalysed by geranylgeranyl diphosphate synthase, type II: DSOUD_2395.
3. trans,trans-Farnesyl diphosphate + Isopentenyl diphosphate <=> Geranylgeranyl diphosphate. trans,trans-Farnesyl diphosphate + Isopentenyl diphosphate <=> Diphosphate + Geranylgeranyl diphosphate (R02061, EC 2.5.1.29). Catalysed by geranylgeranyl diphosphate synthase, type II: DSOUD_2395.

## Reaction sequence 19 (genes listed for only part of it)
1. D-Glucose 1-phosphate <=> ADP-glucose. Reaction R00948. No gene is listed for this step.
2. ADP-glucose <=> Amylose. Reaction R02421. No gene is listed for this step.
3. Amylose <=> Starch (R02110, EC 2.4.1.18). Catalysed by 1,4-alpha-glucan branching enzyme: DSOUD_0553.
4. Starch <=> Maltodextrin. Reaction R11261. No gene is listed for this step.
5. Maltodextrin <=> 1-alpha-D-[(1->4)-alpha-D-Glucosyl](n-1)-alpha-D-glucopyranoside (R01824, EC 5.4.99.15). Catalysed by (1->4)-alpha-D-glucan 1-alpha-D-glucosylmutase: DSOUD_0554.
6. 1-alpha-D-[(1->4)-alpha-D-Glucosyl](n-1)-alpha-D-glucopyranoside <=> alpha,alpha-Trehalose. 1-alpha-D-[(1->4)-alpha-D-Glucosyl](n-1)-alpha-D-glucopyranoside + H2O <=> alpha,alpha-Trehalose + Maltodextrin (R11256, EC 3.2.1.141). Catalysed by maltooligosyltrehalose trehalohydrolase: treZ (DSOUD_0555).

## Further reactions
3-Oxo-OPC8-CoA <=> OPC6-CoA. OPC6-CoA + Acetyl-CoA <=> CoA + 3-Oxo-OPC8-CoA (R07891, EC 2.3.1.16). Catalysed by acetyl-CoA acyltransferase: DSOUD_2007, DSOUD_2215.
3-Oxo-OPC6-CoA <=> OPC4-CoA. OPC4-CoA + Acetyl-CoA <=> CoA + 3-Oxo-OPC6-CoA (R07895, EC 2.3.1.16). Catalysed by acetyl-CoA acyltransferase: DSOUD_2007, DSOUD_2215.
3-Oxo-OPC4-CoA <=> (+)-7-Isojasmonic acid CoA. (+)-7-Isojasmonic acid CoA + Acetyl-CoA <=> CoA + 3-Oxo-OPC4-CoA (R07899, EC 2.3.1.16). Catalysed by acetyl-CoA acyltransferase: DSOUD_2007, DSOUD_2215.
Acetyl-CoA <=> Acetoacetyl-CoA. 2 Acetyl-CoA <=> CoA + Acetoacetyl-CoA (R00238, EC 2.3.1.16, 2.3.1.9). Catalysed by acetyl-CoA C-acetyltransferase: DSOUD_0307, DSOUD_0415, DSOUD_2896; acetyl-CoA acyltransferase: DSOUD_2007, DSOUD_2215.
(S)-3-Hydroxy-3-methylglutaryl-CoA <=> (R)-Mevalonate. (R)-Mevalonate + CoA + 2 NADP+ <=> (S)-3-Hydroxy-3-methylglutaryl-CoA + 2 NADPH + 2 H+ (R02082, EC 1.1.1.34). Catalysed by hydroxymethylglutaryl-CoA reductase (NADPH): DSOUD_3298.
trans-Anhydromevalonate 5-phosphate <=> Isopentenyl phosphate. trans-Anhydromevalonate 5-phosphate <=> Isopentenyl phosphate + CO2 (R12895, EC 4.1.1.126). Catalysed by flavin prenyltransferase: DSOUD_0277.
2-Phosphoglycolate <=> Glycolate. 2-Phosphoglycolate + H2O <=> Glycolate + Orthophosphate (R01334, EC 3.1.3.18). Catalysed by phosphoglycolate phosphatase: DSOUD_0722, DSOUD_1390.
Glycolate + Oxygen <=> Glyoxylate + Hydrogen peroxide (R00475, EC 1.1.3.15). Catalysed by glycolate dehydrogenase FAD-linked subunit: glcD-2 (DSOUD_0407), glcD-1 (DSOUD_3352); glycolate dehydrogenase iron-sulfur subunit: glcF-2 (DSOUD_0406), glcF-1 (DSOUD_3353).
Glycine <=> L-Serine. 5,10-Methylenetetrahydrofolate + Glycine + H2O <=> Tetrahydrofolate + L-Serine (R00945, EC 2.1.2.1). Catalysed by glycine hydroxymethyltransferase: glyA (DSOUD_2028).
Hydroxypyruvate <=> D-Glycerate. D-Glycerate + NAD+ <=> Hydroxypyruvate + NADH + H+ (R01388, EC 1.1.1.29). Catalysed by glycerate dehydrogenase: hprA (DSOUD_0819).
Hydroxypyruvate <=> D-Glycerate. D-Glycerate + NADP+ <=> Hydroxypyruvate + NADPH + H+ (R01392, EC 1.1.1.79). Catalysed by glyoxylate/succinic semialdehyde reductase: ghr (DSOUD_0196).
Glycine <=> Ammonia. Glycine + Tetrahydrofolate + NAD+ <=> 5,10-Methylenetetrahydrofolate + Ammonia + CO2 + NADH + H+ (R01221, EC 1.4.1.27). Catalysed by glycine cleavage system P protein (glycine dehydrogenase) subunit 1: gcvP2 (DSOUD_2454); glycine cleavage system P protein (glycine dehydrogenase) subunit 2: gcvP1 (DSOUD_2453); dihydrolipoyl dehydrogenase: lpdA-1 (DSOUD_2790); glycine cleavage system T protein (aminomethyltransferase): gcvT (DSOUD_2456); glycine cleavage system H protein: gcvH (DSOUD_2455).
L-Prolyl-[pcp] <=> Pyrrole-2-carbonyl-[pcp]. L-Prolyl-[pcp] + 2 Electron-transferring flavoprotein <=> Pyrrole-2-carbonyl-[pcp] + 2 Reduced electron-transferring flavoprotein (R06747, EC 1.3.8.14). Catalysed by L-prolyl-PCP dehydrogenase: DSOUD_2098.
Demethylmenaquinol <=> Menaquinol. Demethylmenaquinol + S-Adenosyl-L-methionine <=> Menaquinol + S-Adenosyl-L-homocysteine (R09736, EC 2.1.1.163). Catalysed by demethylmenaquinone methyltransferase / 2-methoxy-6-polyprenyl-1,4-benzoquinol methylase: DSOUD_2740.
4-Hydroxybenzoate + all-trans-Polyprenyl diphosphate <=> 4-Hydroxy-3-polyprenylbenzoate. all-trans-Polyprenyl diphosphate + 4-Hydroxybenzoate <=> 4-Hydroxy-3-polyprenylbenzoate + Diphosphate (R05000, EC 2.5.1.39). Catalysed by 4-hydroxybenzoate polyprenyltransferase: DSOUD_0276.
4-Hydroxy-3-polyprenylbenzoate <=> 2-Polyprenylphenol. 2-Polyprenylphenol + CO2 <=> 4-Hydroxy-3-polyprenylbenzoate (R04985, EC 4.1.1.98). Catalysed by 4-hydroxy-3-polyprenylbenzoate decarboxylase: DSOUD_0197, DSOUD_0269; flavin prenyltransferase: DSOUD_0277.
2-Methoxy-6-all-trans-polyprenyl-1,4-benzoquinol <=> 5-Methoxy-2-methyl-3-(all-trans-polyprenyl)benzene-1,4-diol. S-Adenosyl-L-methionine + 2-Methoxy-6-all-trans-polyprenyl-1,4-benzoquinol <=> S-Adenosyl-L-homocysteine + 5-Methoxy-2-methyl-3-(all-trans-polyprenyl)benzene-1,4-diol (R09737, EC 2.1.1.201). Catalysed by demethylmenaquinone methyltransferase / 2-methoxy-6-polyprenyl-1,4-benzoquinol methylase: DSOUD_2740.
D-Fructose 6-phosphate <=> D-Mannose 6-phosphate. D-Mannose 6-phosphate <=> D-Fructose 6-phosphate (R00772, EC 5.3.1.8). Catalysed by mannose-1-phosphate guanylyltransferase / mannose-6-phosphate isomerase: DSOUD_2249.
D-Mannose 6-phosphate <=> D-Mannose 1-phosphate (R01818, EC 5.4.2.8). Catalysed by phosphomannomutase: DSOUD_2248; mannose-1-phosphate guanylyltransferase / phosphomannomutase: DSOUD_3100.
D-Mannose 1-phosphate <=> GDP-mannose. GTP + D-Mannose 1-phosphate <=> Diphosphate + GDP-mannose (R00885, EC 2.7.7.13). Catalysed by mannose-1-phosphate guanylyltransferase / mannose-6-phosphate isomerase: DSOUD_2249; mannose-1-phosphate guanylyltransferase / phosphomannomutase: DSOUD_3100.
Anthraniloyl-CoA <=> 2-Methylquinolin-4-ol. Anthraniloyl-CoA + 2 Malonyl-CoA <=> 2-Methylquinolin-4-ol + 3 CO2 + 3 CoA (R12049, EC 2.3.1.-). Catalysed by acyl carrier protein: DSOUD_1218, acpP-1 (DSOUD_1235), DSOUD_1243, acpP-2 (DSOUD_2031).
Indoleglycerol phosphate <=> Indole. Indoleglycerol phosphate <=> Indole + D-Glyceraldehyde 3-phosphate (R02340, EC 4.2.1.20). Catalysed by tryptophan synthase alpha chain: trpA; tryptophan synthase beta chain: trpB1; tryptophan synthase beta chain: trpB2.
L-Methionine <=> S-Adenosyl-L-methionine. Orthophosphate + Diphosphate + S-Adenosyl-L-methionine <=> ATP + L-Methionine + H2O (R00177, EC 2.5.1.6). Catalysed by S-adenosylmethionine synthetase: metK-1 (DSOUD_1312).
Fe-coproporphyrin III <=> Heme. Fe-coproporphyrin III + 2 S-Adenosyl-L-methionine <=> Heme + 2 CO2 + 2 5'-Deoxyadenosine + 2 L-Methionine (R12002, EC 1.3.98.6). Catalysed by AdoMet-dependent heme synthase: DSOUD_2664.
L-Arogenate <=> L-Phenylalanine. L-Arogenate <=> L-Phenylalanine + H2O + CO2 (R00691, EC 4.2.1.51). Catalysed by chorismate mutase / prephenate dehydratase: pheA.
L-Glutamate + L-Cysteine => gamma-L-Glutamyl-L-cysteine. ATP + L-Glutamate + L-Cysteine <=> ADP + Orthophosphate + gamma-L-Glutamyl-L-cysteine (R00894, EC 6.3.2.2). Catalysed by glutamate---cysteine ligase: DSOUD_0342.
L-Histidine => Hercynine. L-Histidine + 3 S-Adenosyl-L-methionine + H+ <=> Hercynine + 3 S-Adenosyl-L-homocysteine (R01169, EC 2.1.1.44). Catalysed by L-histidine Nalpha-methyltransferase: DSOUD_3273.

Name of this pathway: Biosynthesis of secondary metabolites - Desulfuromonas soudanensis
KEGG pathway des01110
Class: Pathway map
